KBase model GCF_001941945.1: Glutathione metabolism
Organism: Roseomonas gilardii
6 reactions and 16 genes.
The model file names no subsystems; reactions are grouped by the subsystem or pathway that their identifiers have in BiGG, VMH, KEGG or MetaCyc, so a group may be only a fragment of its pathway.

1. gamma-L-Glutamyl-L-cysteine:glycine ligase (ADP-forming) (rxn00351_c0), EC 6.3.2.3
   ATP + Glycine + gamma-Glutamylcysteine -> ADP + Phosphate + GSH + H+  (cytosol)
   Genes: RGI145_RS01795

2. Glutathione:hydrogen-peroxide oxidoreductase (rxn00205_c0), EC 1.11.1.9
   H2O2 + 2 GSH -> 2 H2O + Oxidized glutathione  (cytosol)
   Genes: RGI145_RS01615

3. glutathione:NADP+ oxidoreductase (rxn00086_c0), EC 1.6.4.2, 1.8.1.7
   NADP + 2 GSH <-> NADPH + H+ + Oxidized glutathione  (cytosol)
   Genes: RGI145_RS12135

4. glutathione gamma-glutamylaminopeptidase (rxn00350_c0), EC 2.3.2.2, 3.4.19.13
   H2O + GSH <-> L-Glutamate + Cys-Gly  (cytosol)
   Genes: RGI145_RS23135 and RGI145_RS08095 and RGI145_RS03590 and RGI145_RS12060 and RGI145_RS08230 and RGI145_RS08270 and RGI145_RS06185 and RGI145_RS00915

5. L-Glutamate:L-cysteine gamma-ligase (ADP-forming) (rxn00646_c0), EC 6.3.2.2
   ATP + L-Glutamate + L-Cysteine -> ADP + Phosphate + H+ + gamma-Glutamylcysteine  (cytosol)
   Genes: RGI145_RS01750

6. L-cysteinylglycine dipeptidase (rxn00650_c0), EC 3.4.11.1, 3.4.11.2, 3.4.11.23
   H2O + Cys-Gly <-> Glycine + L-Cysteine  (cytosol)
   Genes: RGI145_RS03485 or (RGI145_RS04600 and RGI145_RS04605) or RGI145_RS01450